Cationic antimicrobial peptide (CAMP) resistance - Enterobacteriaceae bacterium bta3-1
KEGG pathway ebb01503
Organism: Enterobacteriaceae bacterium bta3-1 (Prokaryotes > Bacteria > Enterobacteria > unclassified Enterobacteriaceae)
Projected from a reference pathway through KEGG orthologs, so not all of it need apply to this organism.
Only part of this genome's gene assignments is listed here.
Class: Human Diseases > Drug resistance: antimicrobial

Cationic antimicrobial peptides (CAMPs) play an important role in host defense against microbial infection and are key components of the innate immune response. These are found among all classes of life ranging from prokaryotes to humans. In addition to the natural peptides, thousands of synthetic variants have been produced. CAMPs weaken the integrity of the bacterial inner and outer membranes and subsequently kill bacterial cells. On the other hand, bacteria have developed a number of mechanisms against CAMPs. These resistance mechanisms include decreased affinity to CAMPs by substitution of anionic cell surface constituents with cationic molecules; biosynthesis and crosslinking of cell envelope components; external trapping mechanisms that bind or neutralize the CAMPs by direct secretion of proteins, or the release of CAMPs binding molecules from the host cell surface; membrane efflux pumps; and production of peptidases.

## Interactions and regulation (reference wiring, genes placed by orthology)
- Key: -> activation, -| inhibition, => induced expression, =| repressed expression, --- binding, -+- dissociation, ..> indirect effect, -/- lost interaction, ... state change.
- C18G peptide -> phoQ
- phoQ -> phoP
- phoP => F652_1438 [pagP]; F652_1200 [arnB]; arnC; arnA; pmrJ; arnT; pmrL; pmrM
- basR => F652_1200 [arnB]; arnC; arnA; pmrJ; arnT; pmrL; pmrM; F652_1728 [eptA]
- sapA --- sapB
- sapD --- sapB
- sapF --- sapC
- F652_2450 [cutF] -> cpxA
- cpxA -> cpxR
- cpxR => F652_2500 [amiABC]/F652_3863 [amiABC]; F652_1505 [ldtA_B_C_E]; F652_104 [degP]; dsbA; F652_3070 [PPIA]
- F652_2232 [acrA] --- cmeB
- the complex of F652_2232 [acrA] + cmeB --- tolC
- F652_2466 [lpxA] -> KDO2-lipid A

## Genes
- F652_2466: UDP-N-acetylglucosamine acyltransferase [K00677; EC 2.3.1.129]
- F652_2500: N-acetylmuramoyl-L-alanine amidase [K01448; EC 3.5.1.28]
- F652_3863: N-acetylmuramoyl-L-alanine amidase [K01448; EC 3.5.1.28]
- F652_2232: Membrane fusion protein of RND family multidrug efflux pump [K03585]
- dsbA (F652_2172): protein dithiol oxidoreductase (disulfide-forming) [K03673; EC 1.8.4.15]
- dsbA (F652_3357): protein dithiol oxidoreductase (disulfide-forming) [K03673; EC 1.8.4.15]
- F652_1728: lipid A ethanolaminephosphotransferase [K03760; EC 2.7.8.43]
- F652_3070: peptidyl-prolyl cis-trans isomerase A (cyclophilin A) [K03767; EC 5.2.1.8]
- F652_104: serine protease Do [K04771; EC 3.4.21.107]
- F652_2450: copper homeostasis protein (lipoprotein) [K06079]
- arnT (F652_1204): 4-amino-4-deoxy-L-arabinose transferase [K07264; EC 2.4.2.43]
- phoQ (F652_1077): two-component system, OmpR family, sensor histidine kinase PhoQ [K07637; EC 2.7.13.3]
- cpxA (F652_3493): two-component system, OmpR family, sensor histidine kinase CpxA [K07640; EC 2.7.13.3]
- phoP (F652_1078): two-component system, OmpR family, response regulator PhoP [K07660]
- cpxR (F652_3494): two-component system, OmpR family, response regulator CpxR [K07662]
- basR (F652_3913): two-component system, OmpR family, response regulator BasR [K07771]
- F652_1200: UDP-4-amino-4-deoxy-L-arabinose-oxoglutarate aminotransferase [K07806; EC 2.6.1.87]
- arnA (F652_1202): UDP-4-amino-4-deoxy-L-arabinose formyltransferase / UDP-glucuronic acid dehydrogenase (UDP-4-keto-hexauronic acid decarboxylating) [K10011; EC 2.1.2.13, 1.1.1.305]
- arnC (F652_1201): undecaprenyl-phosphate 4-deoxy-4-formamido-L-arabinose transferase [K10012; EC 2.4.2.53]
- tolC (F652_3671): Type I secretion outer membrane protein, TolC precursor [K12340]
- pmrL (F652_1205): Polymyxin resistance protein PmrL, sucrose-6 phosphate hydrolase [K12962]
- pmrM (F652_1206): undecaprenyl phosphate-alpha-L-ara4N flippase subunit ArnF [K12963]
- F652_1438: lipid IVA palmitoyltransferase [K12973; EC 2.3.1.251]
- F652_3183: KDO II ethanolaminephosphotransferase [K12975; EC 2.7.8.42]
- pmrJ (F652_1203): undecaprenyl phosphate-alpha-L-ara4FN deformylase [K13014; EC 3.5.1.-]
- cmeB (F652_2233): RND efflux system, inner membrane transporter CmeB [K18138]
- sapA (F652_1523): Peptide transport periplasmic protein SapA [K19226]
- sapB (F652_1524): Peptide transport system permease protein SapB [K19227]
- sapC (F652_1525): Peptide transport system permease protein SapC [K19228]
- sapD (F652_1526): Peptide transport system ATP-binding protein SapD [K19229]
- sapF (F652_1527): Peptide transport system ATP-binding protein SapF [K19230]
- F652_1505: L,D-transpeptidase [K19236]
